One subsystem of carve_Btheta (inestm28/BioinformaticsDissertation2022), a genome-scale metabolic model of an organism or community that the file does not name: 16 reactions and 11 genes.
The model file names no subsystems; reactions are grouped by the subsystem or pathway that their identifiers have in BiGG, VMH, KEGG or MetaCyc, so a group may be only a fragment of its pathway.

- 2-Oxobutanoate + H+ + Pyruvate => (S)-2-Aceto-2-hydroxybutanoate + CO2 in the cytosol. 2-aceto-2-hydroxybutanoate synthase (EC 2.2.1.6), encoded by WP_008761034.1 or WP_008761035.1 or WP_008763158.1 or (WP_008761034.1 and WP_008761035.1) or (WP_008761034.1 and WP_008763158.1). Rhea 27654, 27655; KEGG R08648; MetaNetX MNXR95260.
- (S)-2-Aceto-2-hydroxybutanoate + H+ + NADPH <=> (R)-2,3-Dihydroxy-3-methylpentanoate + NADP+ in the cytosol. Ketol-acid reductoisomerase (2-Acetolactate) (EC 1.1.1.86), no gene assigned. Rhea 13493, 13494; MetaNetX MNXR100902.
- (R)-2,3-Dihydroxy-3-methylpentanoate => (S)-3-Methyl-2-oxopentanoate + H2O in the cytosol. Dihydroxy-acid dehydratase (2,3-dihydroxy-3-methylpentanoate) (EC 4.2.1.9), encoded by WP_008761033.1. Rhea 27694, 27695; KEGG R05070; MetaNetX MNXR97359.
- 2-Oxoglutarate + L-Isoleucine <=> (S)-3-Methyl-2-oxopentanoate + L-Glutamate in the cytosol. Isoleucine transaminase (EC 2.6.1.42), encoded by WP_004305537.1. Rhea 24801, 24802; KEGG R02199; MetaNetX MNXR96228.
- 2-Oxoglutarate + L-Leucine <=> 4-Methyl-2-oxopentanoate + L-Glutamate in the cytosol. Leucine transaminase (EC 2.6.1.42, 2.6.1.6, 2.6.1.67), encoded by WP_004305537.1. Rhea 18321, 18322; KEGG R01090; MetaNetX MNXR96229.
- 2-Oxoglutarate + L-Valine <=> 3-Methyl-2-oxobutanoate + L-Glutamate in the cytosol. Valine transaminase (EC 2.6.1.42, 2.6.1.6), encoded by WP_004305537.1. Rhea 24813, 24814; KEGG R01214; MetaNetX MNXR96230.
- 3-Methyl-2-oxobutanoate + Acetyl-CoA + H2O => 3-Carboxy-3-hydroxy-4-methylpentanoate + CoA + H+ in the cytosol. 2-isopropylmalate synthase (EC 2.3.3.13), encoded by WP_008763196.1 or WP_008763199.1. Rhea 21524, 21525; KEGG R01213; MetaNetX MNXR100879.
- 2-Isopropylmaleate + H2O <=> 3-Carboxy-3-hydroxy-4-methylpentanoate in the cytosol. 2-isopropylmalate hydratase (EC 4.2.1.33), encoded by WP_008763197.1 or WP_008763198.1 or (WP_008763197.1 and WP_008763198.1). Rhea 16293, 16294; KEGG R03968; MetaNetX MNXR100826.
- H+ + 2 Pyruvate => (S)-2-Acetolactate + CO2 in the cytosol. Acetolactate synthase (EC 2.2.1.6), encoded by WP_008761034.1 or WP_008761035.1 or WP_008763158.1 or (WP_008761034.1 and WP_008761035.1) or (WP_008761034.1 and WP_008763158.1). Rhea 25249, 25250; KEGG R00226; MetaNetX MNXR95271.
- (R)-2,3-Dihydroxy-3-methylbutanoate + NADP+ <=> (S)-2-Acetolactate + H+ + NADPH in the cytosol. Ketol-acid reductoisomerase (2,3-dihydroxy-3-methylbutanoate) (EC 1.1.1.383, 1.1.1.86), no gene assigned. Rhea 22068, 22069; KEGG R04439; MetaNetX MNXR97523.
- (R)-2,3-Dihydroxy-3-methylbutanoate => 3-Methyl-2-oxobutanoate + H2O in the cytosol. Dihydroxy-acid dehydratase (2,3-dihydroxy-3-methylbutanoate) (EC 4.2.1.9), encoded by WP_008761033.1. Rhea 24809, 24810; KEGG R04441; MetaNetX MNXR97358.
- 3-Carboxy-2-hydroxy-4-methylpentanoate + NAD+ => 3-Carboxy-4-methyl-2-oxopentanoate + H+ + NADH in the cytosol. 3-isopropylmalate dehydrogenase (EC 1.1.1.85), encoded by WP_008767701.1. Rhea 10892, 10893; KEGG R04426; MetaNetX MNXR100878.
- 3-Carboxy-4-methyl-2-oxopentanoate + H+ => 4-Methyl-2-oxopentanoate + CO2 in the cytosol. 2-Oxo-4-methyl-3-carboxypentanoate decarboxylation (EC 1.1.1.85), encoded by WP_008767701.1 (can also be spontaneous). Rhea 25078, 25079; KEGG R01652; MetaNetX MNXR102180.
- 3-Carboxy-2-hydroxy-4-methylpentanoate <=> 2-Isopropylmaleate + H2O in the cytosol. 3-isopropylmalate dehydratase (EC 4.2.1.33), encoded by WP_008763197.1 or WP_008763198.1 or (WP_008763197.1 and WP_008763198.1). Rhea 10676, 10677; KEGG R04001; MetaNetX MNXR100827.
- FAD + 2-methylbutanoyl-CoA => Trans-2-Methylbut-2-enoyl-CoA + FADH2 + 4 H+ in the cytosol. MB2CFO, encoded by WP_008763249.1.
- 2-Oxobutanoate + Hydroxy ethyl Thiamin diphosphate => (S)-2-Aceto-2-hydroxybutanoate + Thiamine diphosphate in the cytosol. Isoleucine biosynthesi step i, encoded by WP_008761034.1. MetaNetX MNXR105294.

Subsystem: Valine, leucine, and isoleucine metabolism